# Cardiolipin Biosynthesis CL(a-15:0/23:0/25:0/25:0) (SMP0345079)

Organism: Mus musculus
Category: Metabolite Pathway / Metabolic

## Summary
Cardiolipin (CL) is an important component of the inner mitochondrial membrane where it constitutes about 20% of the total lipid composition. It is essential for the optimal function of numerous enzymes that are involved in mitochondrial energy metabolism (Wikipedia). Cardiolipin biosynthesis occurs mainly in the mitochondria, but there also exists an alternative synthesis route for CDP-diacylglycerol that takes place in the endoplasmic reticulum. This second route may supplement this pathway. All membrane-localized enzymes are coloured dark green in the image. First, dihydroxyacetone phosphate (or glycerone phosphate) from glycolysis is used by the cytosolic enzyme glycerol-3-phosphate dehydrogenase [NAD(+)] to synthesize sn-glycerol 3-phosphate. Second, the mitochondrial outer membrane enzyme glycerol-3-phosphate acyltransferase esterifies an acyl-group to the sn-1 position of sn-glycerol 3-phosphate to form 1-acyl-sn-glycerol 3-phosphate (lysophosphatidic acid or LPA). Third, the enzyme 1-acyl-sn-glycerol-3-phosphate acyltransferase converts LPA into phosphatidic acid (PA or 1,2-diacyl-sn-glycerol 3-phosphate) by esterifying an acyl-group to the sn-2 position of the glycerol backbone. PA is then transferred to the inner mitochondrial membrane to continue cardiolipin synthesis. Fourth, magnesium-dependent phosphatidate cytidylyltransferase catalyzes the conversion of PA into CDP-diacylglycerol. Fifth, CDP-diacylglycerol--glycerol-3-phosphate 3-phosphatidyltransferase synthesizes phosphatidylglycerophosphate (PGP). Sixth, phosphatidylglycerophosphatase and protein-tyrosine phosphatase dephosphorylates PGP to form phosphatidylglycerol (PG). Last, cardiolipin synthase catalyzes the synthesis of cardiolipin by transferring a phosphatidyl group from a second CDP-diacylglycerol to PG. It requires a divalent metal cation cofactor.

## References
PMID 3027100, PMID 3755721, PMID 3015943, PMID 1721057, PMID 16682971, PMID 16141072